One subsystem of 77635.0 (lanl/friendlyNets), a genome-scale metabolic model of Bifidobacterium subtile: 3 reactions and 1 gene.
The model file names no subsystems; reactions are grouped by the subsystem or pathway that their identifiers have in BiGG, VMH, KEGG or MetaCyc, so a group may be only a fragment of its pathway.

1. Biotin:CoA ligase (AMP-forming), EC 6.2.1.11, 6.3.4.10, 6.3.4.11
   BIOT + ATP → PPi + Biotinyl-5-AMP  (cytosol)
   Genes: QOL36056.1

2. Biotinyl-5'-AMP:apo-[carboxylase] ligase (AMP-forming), EC 6.3.4.10, 6.3.4.11, 6.3.4.15
   Biotinyl-5-AMP + Apo-[carboxylase] ⇌ AMP + H+ + Holo-[carboxylase]  (cytosol)
   Genes: QOL36056.1

3. S-Adenosyl-L-methionine:8-amino-7-oxononanoate aminotransferase, EC 2.6.1.62
   8-Amino-7-oxononanoate + S-Adenosyl-L-methionine → 7-8-Diaminononanoate + S-Adenosyl-4-methylthio-2-oxobutanoate  (cytosol)

Subsystem: Biotin metabolism